Carbon fixation in photosynthetic organisms in Gardnerella vaginalis
Subsystem of 2702.103 (emmamglass/bacterialvaginosis_interactions), a genome-scale metabolic model of Gardnerella vaginalis. It holds 3 reactions and 4 genes.
The model file names no subsystems; reactions are grouped by the subsystem or pathway that their identifiers have in BiGG, VMH, KEGG or MetaCyc, so a group may be only a fragment of its pathway.
Gene identifiers with a prefix, such as apv:Apar_0129, appear to be sequence matches in KEGG and can belong to other species.

1. Transketolase, Putative (rxn31366_c), EC 2.2.1.1
   D-fructose-6-phosphate + Glyceraldehyde3-phosphate ⇌ D-Erythrose4-phosphate + D-Xylulose5-phosphate  (cytosol)
   Genes: apv:Apar_0129 or gvg:HMPREF0421_20791

2. Sedoheptulose 1,7-Bisphosphate D-Glyceraldehyde-3-Phosphate-Lyase (rxn31868_c), EC 4.1.2.-, 4.1.2.13
   Glycerone-phosphate + D-Erythrose4-phosphate ⇌ Sedoheptulose 1,7-bisphosphate  (cytosol)
   Genes: gvh:HMPREF9231_1338

3. D-fructose-6-phosphate D-erythrose-4-phosphate-lyase (adding phosphate, acetyl-phosphate-forming) (rxn15060_c), EC 4.1.2.22
   6-O-phosphonato-beta-D-fructofuranose + Phosphate → H2O + Acetylphosphate + D-Erythrose4-phosphate  (cytosol)
   Genes: gvg:HMPREF0421_20576

Genes: apv:Apar_0129, gvg:HMPREF0421_20791, gvg:HMPREF0421_20576, gvh:HMPREF9231_1338